Transport, Endoplasmic Reticular in Homo sapiens
Subsystem of HCT_15_Zielinski_2017_core (PhysiCelldFBA/dfba_sbml_models), a genome-scale metabolic model of Homo sapiens. It holds 11 reactions.
The model file names no subsystems; reactions are grouped by the subsystem or pathway that their identifiers have in BiGG, VMH, KEGG or MetaCyc, so a group may be only a fragment of its pathway.

reaction | equation | compartment | EC | gene rule | PMID
CO2ter: CO2 endoplasmic reticular transport via diffusion | CO2 [cytosol] <=> CO2 [endoplasmic reticulum] | several | - | - | -
COAtr: COA transporter, endoplasmic reticulum | CoA [cytosol] <=> CoA [endoplasmic reticulum] | several | - | - | -
FADH2tru: FADH2 transporter, endoplasmic reticulum | FADH2 [cytosol] => FADH2 [endoplasmic reticulum] | several | - | - | -
FADtru: FAD transporter, endoplasmic reticulum | FAD [endoplasmic reticulum] => FAD [cytosol] | several | - | - | -
FORtr: FOR transporter, endoplasmic reticulum | Formate [cytosol] <=> Formate [endoplasmic reticulum] | several | - | - | -
H2Oter: H2O endoplasmic reticulum transport | H2O [cytosol] <=> H2O [endoplasmic reticulum] | several | - | - | -
Htr: H transporter, endoplasmic reticulum | H+ [cytosol] <=> H+ [endoplasmic reticulum] | several | - | - | -
NADPHtru: NADPH transporter, endoplasmic reticulum | NADPH [cytosol] => NADPH [endoplasmic reticulum] | several | - | - | -
NADPtru: NADP transporter, endoplasmic reticulum | NADP+ [endoplasmic reticulum] => NADP+ [cytosol] | several | - | - | -
O2ter: O2  transport, endoplasmic reticulum | O2 [cytosol] <=> O2 [endoplasmic reticulum] | several | - | - | -
PPItr: Diphosphate transporter, endoplasmic reticulum | Diphosphate [cytosol] <=> Diphosphate [endoplasmic reticulum] | several | - | - | -